R_bromii_L263 (cumbof/muODE): Reactions with no subsystem (part 2 of 2)
Organism: an organism or community that the file does not name
338 reactions and 64 genes.

156. 5-deoxyadenosine phosphorylase (rxn39250_c0), EC 2.4.2.28
   Phosphate + 5'-Deoxyadenosine → Adenine + 5-Deoxyribose-1-phosphate  (cytosol)

157. S-methyl-5-thioribose-1-phosphate isomerase (rxn39251_c0)
   5-Deoxyribose-1-phosphate ⇌ 5-deoxy-D-ribulose-1-phosphate-c0  (cytosol)

158. sulfide-dependent adenosine diphosphate thiazole synthase (rxn45535_c0), EC 2.4.2.59
   NAD + Glycine + H2S → 3 H2O + H+ + Nicotinamide + 2-carboxylate-4-methyl-5-beta-(ethyl adenosine 5-diphosphate) thiazole  (cytosol)

159. RXNQT-4301 (rxn27030_c0)
   H2O + 2-carboxylate-4-methyl-5-beta-(ethyl adenosine 5-diphosphate) thiazole → H+ + CO2 + AMP + 4-Methyl-5--2-phosphoethyl-thiazole  (cytosol)

160. Myo-inositol transporter 1 (rxn05593_c0)
   H+ [extracellular space] + L-Inositol [extracellular space] ⇌ H+ [cytosol] + L-Inositol [cytosol]
   Genes: NZ_DS480324_1_101 or NZ_DS480324_1_90

161. Na+/myo-inositol symporter (periplasm) (rxn08752_c0)
   Na+ [extracellular space] + L-Inositol [extracellular space] ⇌ L-Inositol [cytosol] + Na+ [cytosol]
   Genes: NZ_DS480324_1_101 or NZ_DS480324_1_90

162. potassium irreversible transport via proton symporter (rxn05595_c0), EC 2.A.37.-.-
   H+ [cytosol] + K+ [extracellular space] ⇌ H+ [extracellular space] + K+ [cytosol]
   Genes: NZ_DS480316_1_85 or NZ_DS480323_1_107
   MetaNetX MNXR100951

163. maltose transport via PEP:Pyr PTS (rxn05607_c0)
   Phosphoenolpyruvate [cytosol] + Maltose [extracellular space] → Pyruvate [cytosol] + maltose-6-phosphate [cytosol]
   Genes: NZ_DS480330_1_30

164. D-mannose transport via PEP:Pyr PTS (rxn05610_c0)
   Phosphoenolpyruvate [cytosol] + D-Mannose [extracellular space] → Pyruvate [cytosol] + D-mannose-6-phosphate [cytosol]

165. Na(+)-transporting ATPase (rxn05622_c0), EC 3.6.3.7, 7.2.2.1, 7.2.2.3
   H2O [cytosol] + ATP [cytosol] + Na+ [cytosol] → Phosphate [cytosol] + H+ [cytosol] + ADP [cytosol] + Na+ [extracellular space]
   Genes: NZ_DS480312_1_506 or NZ_DS480312_1_508 or NZ_DS480316_1_80 or NZ_DS480316_1_83 or NZ_DS480316_1_84 or NZ_DS480326_1_13 or NZ_DS480326_1_15 or NZ_DS480326_1_20 or NZ_DS480326_1_31
   MetaNetX MNXR101802

166. Xanthosine transport via proton symport (rxn05680_c0)
   H+ [extracellular space] + Xanthosine [extracellular space] ⇌ H+ [cytosol] + Xanthosine [cytosol]
   Genes: NZ_DS480324_1_101 or NZ_DS480324_1_90
   MetaNetX MNXR105246

167. L-fucose transport via proton symport (rxn05691_c0)
   H+ [extracellular space] + L-Fucose [extracellular space] ⇌ H+ [cytosol] + L-Fucose [cytosol]
   Genes: NZ_DS480324_1_101 or NZ_DS480324_1_90

168. L-alanine transport via ABC system (periplasm) (rxn08097_c0), EC 3.6.3.22
   H2O [cytosol] + ATP [cytosol] + L-Alanine [extracellular space] → Phosphate [cytosol] + H+ [cytosol] + ADP [cytosol] + L-Alanine [cytosol]
   Genes: NZ_DS480312_1_105 or NZ_DS480326_1_80

169. Chloride/proton antiport (rxn08233_c0)
   H+ [cytosol] + 2 Cl- [extracellular space] ⇌ H+ [extracellular space] + 2 Cl- [cytosol]
   MetaNetX MNXR96796

170. Fructose transport via PEP:Pyr PTS (f6p generating) (periplasm) (rxn08535_c0)
   Phosphoenolpyruvate [cytosol] + D-Fructose [extracellular space] → Pyruvate [cytosol] + D-fructose-6-phosphate [cytosol]
   Genes: NZ_DS480312_1_191 or NZ_DS480312_1_193 or NZ_DS480317_1_80

171. D-Fructose 6-phosphate:D-glyceraldehyde-3-phosphate glycolaldehyde transferase (rxn00785_c0), EC 2.2.1.1
   D-fructose-6-phosphate + Glyceraldehyde3-phosphate ⇌ D-Xylulose5-phosphate + D-Erythrose4-phosphate  (cytosol)
   KEGG R01067; MetaNetX MNXR106812

172. Phosphoenolpyruvate:D-erythrose-4-phosphate C-(1-carboxyvinyl)transferase (phosphate hydrolysing, 2-carboxy-2-oxoethyl-forming) (rxn01332_c0), EC 2.5.1.54
   H2O + Phosphoenolpyruvate + D-Erythrose4-phosphate → Phosphate + DAHP  (cytosol)
   KEGG R01826; MetaNetX MNXR97218

173. Mercury (Hg+2) ABC transporter (periplasm) (rxn08715_c0)
   H2O [cytosol] + ATP [cytosol] + Hg2+ [cytosol] → Phosphate [cytosol] + H+ [cytosol] + ADP [cytosol] + Hg2+ [extracellular space]
   Genes: NZ_DS480317_1_95 or NZ_DS480326_1_1

174. K(+)-importing ATPase (rxn08762_c0), EC 3.6.3.10, 3.6.3.12, 7.2.2.d
   H2O [cytosol] + ATP [cytosol] + K+ [extracellular space] → Phosphate [cytosol] + H+ [cytosol] + ADP [cytosol] + K+ [cytosol]
   Genes: NZ_DS480326_1_31
   MetaNetX MNXR100657

175. maltotetraose transport via ABC system (periplasm) (rxn08877_c0), EC 3.6.3.18, 7.5.2.1
   H2O [cytosol] + ATP [cytosol] + Maltotetraose [extracellular space] → Phosphate [cytosol] + H+ [cytosol] + ADP [cytosol] + Maltotetraose [cytosol]
   Genes: NZ_DS480312_1_6 or NZ_DS480312_1_7 or NZ_DS480312_1_83 or NZ_DS480322_1_163 or NZ_DS480327_1_34
   MetaNetX MNXR101360

176. Mg2+-importing ATPase (rxn08924_c0), EC 3.6.3.2, 7.2.2.m
   H2O [cytosol] + ATP [cytosol] + Mg [extracellular space] → Phosphate [cytosol] + H+ [cytosol] + ADP [cytosol] + Mg [cytosol]
   Genes: NZ_DS480326_1_31
   MetaNetX MNXR101505

177. maltose transport in via proton symport (rxn09673_c0)
   Maltose [extracellular space] + H+ [extracellular space] ⇌ H+ [cytosol] + Maltose [cytosol]
   Genes: NZ_DS480312_1_83 or NZ_DS480322_1_163 or NZ_DS480327_1_34
   MetaNetX MNXR101365

178. Lead (Pb+2) ABC transporter (rxn10344_c0)
   H2O [cytosol] + ATP [cytosol] + Pb [cytosol] → Phosphate [cytosol] + H+ [cytosol] + ADP [cytosol] + Pb [extracellular space]
   Genes: NZ_DS480317_1_95 or NZ_DS480326_1_1 or NZ_DS480326_1_67

179. H+/K+ gastric/non-gastric P-ATPase and ABC ATPase (rxn10558_c0)
   H2O [cytosol] + ATP [cytosol] + K+ [extracellular space] → Phosphate [cytosol] + ADP [cytosol] + H+ [extracellular space] + K+ [cytosol]
   Genes: NZ_DS480326_1_31
   MetaNetX MNXR100657

180. Na+/K+-exchanging ATPase (rxn10578_c0)
   H2O [cytosol] + ATP [cytosol] + Na+ [cytosol] + K+ [extracellular space] → Phosphate [cytosol] + H+ [cytosol] + ADP [cytosol] + Na+ [extracellular space] + K+ [cytosol]
   Genes: NZ_DS480326_1_31

181. potassium sodium antiporter (rxn10820_c0)
   Na+ [extracellular space] + K+ [cytosol] ⇌ Na+ [cytosol] + K+ [extracellular space]
   Genes: NZ_DS480316_1_85 or NZ_DS480323_1_107
   MetaNetX MNXR101907

182. L-arabinose transport via ABC system (rxn10822_c0)
   H2O [cytosol] + ATP [cytosol] + D-Arabinose [extracellular space] → Phosphate [cytosol] + H+ [cytosol] + ADP [cytosol] + D-Arabinose [cytosol]
   Genes: NZ_DS480312_1_83 or NZ_DS480324_1_101 or NZ_DS480324_1_90 or NZ_DS480327_1_34

183. D-Arabinose transport via proton symport (rxn12574_c0)
   H+ [extracellular space] + D-Arabinose [extracellular space] ⇌ H+ [cytosol] + D-Arabinose [cytosol]

184. ATP phosphohydrolase (polar-amino-acid-importing) (rxn10883_c0), EC 3.6.3.21
   H2O [cytosol] + ATP [cytosol] + L-Serine [extracellular space] → Phosphate [cytosol] + H+ [cytosol] + ADP [cytosol] + L-Serine [cytosol]
   Genes: NZ_DS480312_1_105 or NZ_DS480326_1_80

185. rxn11140 (rxn11140_c0)
   H2O [cytosol] + ATP [cytosol] + Maltodextrin [extracellular space] → Phosphate [cytosol] + H+ [cytosol] + ADP [cytosol] + Maltodextrin [cytosol]
   Genes: NZ_DS480312_1_83 or NZ_DS480322_1_163

186. transport of l-tyrosine [extraorganism-cytosol](secondary symport) (rxn12459_c0)
   H+ [extracellular space] + L-Tyrosine [periplasm] ⇌ H+ [cytosol] + L-Tyrosine [cytosol]
   Genes: NZ_DS480312_1_112 or NZ_DS480312_1_38 or NZ_DS480318_1_245

187. TYRt6 (rxn05301_c0), EC 2.A.3.1.-
   H+ [extracellular space] + L-Tyrosine [extracellular space] ⇌ H+ [cytosol] + L-Tyrosine [cytosol]
   Genes: NZ_DS480312_1_112 or NZ_DS480312_1_38 or NZ_DS480318_1_245
   MetaNetX MNXR105003

188. L-tyrosine transport in via proton antiport (vacuolar) (rxn13411_c0)
   L-Tyrosine [cytosol] + H+ [extracellular space] → H+ [cytosol] + L-Tyrosine [extracellular space]
   Genes: NZ_DS480312_1_112 or NZ_DS480312_1_38 or NZ_DS480318_1_245

189. NADH-Ubiquinone Oxidoreductase (Na+ translocating) (rxn13753_c0)
   H+ [cytosol] + NADH [cytosol] + 2 Na+ [cytosol] + Ubiquinone-8 [cytosol] → NAD [cytosol] + 2 Na+ [extracellular space] + Ubiquinol-8 [cytosol]
   Genes: NZ_DS480313_1_52 or NZ_DS480316_1_85 or NZ_DS480318_1_257 or NZ_DS480323_1_107 or NZ_DS480324_1_123 or NZ_DS480325_1_110 or NZ_DS480325_1_12 or NZ_DS480326_1_129

190. 4-Aminobutyrate transport via ABC system (rxn13794_c0)
   H2O [cytosol] + ATP [cytosol] + GABA [extracellular space] → Phosphate [cytosol] + H+ [cytosol] + ADP [cytosol] + GABA [cytosol]
   Genes: NZ_DS480312_1_83 or NZ_DS480322_1_163 or NZ_DS480327_1_34

191. Proline-specific permease (rxn05564_c0)
   H+ [extracellular space] + GABA [extracellular space] ⇌ H+ [cytosol] + GABA [cytosol]
   MetaNetX MNXR94994

192. D-mannose transport via ABC system (rxn13849_c0)
   H2O [cytosol] + ATP [cytosol] + D-Mannose [extracellular space] → Phosphate [cytosol] + H+ [cytosol] + ADP [cytosol] + D-Mannose [cytosol]
   Genes: NZ_DS480312_1_83 or NZ_DS480322_1_163

193. D-mannitol transport via ABC system (rxn13853_c0)
   H2O [cytosol] + ATP [cytosol] + D-Mannitol [extracellular space] → Phosphate [cytosol] + H+ [cytosol] + ADP [cytosol] + D-Mannitol [cytosol]
   Genes: NZ_DS480312_1_83 or NZ_DS480322_1_163 or NZ_DS480327_1_34

194. folate ABC transporter (rxn90019_c0)
   H2O [cytosol] + ATP [cytosol] + Folate [extracellular space] → Phosphate [cytosol] + H+ [cytosol] + ADP [cytosol] + Folate [cytosol]
   Genes: NZ_DS480326_1_89

195. H2Ot5 (rxn05319_c0)
   H2O [extracellular space] ⇌ H2O [cytosol]
   MetaNetX MNXR98641

196. CO2 transporter via diffusion (rxn05467_c0)
   CO2 [extracellular space] ⇌ CO2 [cytosol]
   MetaNetX MNXR96810

197. O2 transport via diffusion (rxn05468_c0)
   O2 [extracellular space] ⇌ O2 [cytosol]
   MetaNetX MNXR102090

198. 5-Methylthio-D-ribose transport in/out via proton symport (rxn05481_c0)
   H+ [extracellular space] + 5-Methylthio-D-ribose [extracellular space] ⇌ H+ [cytosol] + 5-Methylthio-D-ribose [cytosol]

199. acetate reversible transport via proton symport (rxn05488_c0), EC 2.A.1.13.-
   H+ [extracellular space] + Acetate [extracellular space] ⇌ H+ [cytosol] + Acetate [cytosol]
   MetaNetX MNXR95429

200. propionate transp or t in via proton symp or t (rxn05634_c0), EC 2.A.20.-.-
   H+ [extracellular space] + Propionate [extracellular space] ⇌ H+ [cytosol] + Propionate [cytosol]

201. Urea transport via facilitate diffusion (rxn05667_c0)
   Urea [extracellular space] ⇌ Urea [cytosol]
   MetaNetX MNXR105156

202. Urea:carbon-dioxide ligase (ADP-forming) (rxn00560_c0), EC 6.3.4.6
   ATP + H2CO3 + Urea → Phosphate + H+ + ADP + Allophanate  (cytosol)
   KEGG R00774; MetaNetX MNXR105149

203. (R)-Propane-1,2-diol transport via diffusion (extracellular to periplasm) (rxn07919_c0)
   (R)-1,2-Propanediol [cytosol] ⇌ (R)-1,2-Propanediol [extracellular space]
   MetaNetX MNXR94683

204. (S)-Propane-1,2-diol transport via diffusion (extracellular to periplasm) (rxn07921_c0)
   1,2-Propanediol [cytosol] ⇌ 1,2-Propanediol [extracellular space]

205. Cyanide transport via diffusion (extracellular to periplasm) (rxn08276_c0)
   HCN [cytosol] ⇌ HCN [extracellular space]

206. Dimethyl sulfoxide transport via diffusion (extracellular to periplasm) (rxn08358_c0)
   DMSO [cytosol] ⇌ DMSO [extracellular space]
   MetaNetX MNXR97533

207. Dimethyl sulfide transport via diffusion (extracellular to periplasm) (rxn08359_c0)
   Methyl sulfide [cytosol] ⇌ Methyl sulfide [extracellular space]

208. ethanol transport via diffusion (extracellular to periplasm) (rxn08428_c0)
   Ethanol [cytosol] ⇌ Ethanol [extracellular space]
   MetaNetX MNXR97980

209. Glyceraldehyde transport via diffusion (extracellular to periplasm) (rxn08635_c0)
   D-Glyceraldehyde [cytosol] ⇌ D-Glyceraldehyde [extracellular space]

210. hydrogen peroxide transport via diffusion (external) (rxn08685_c0)
   H2O2 [cytosol] ⇌ H2O2 [extracellular space]
   MetaNetX MNXR98640

211. h2s transport (periplasm) (rxn08689_c0)
   H+ [cytosol] + H2S [cytosol] ⇌ H+ [extracellular space] + H2S [extracellular space]
   MetaNetX MNXR100494

212. hydrogen transport via diffusion (extracellular to periplasm) (rxn08691_c0)
   H2 [cytosol] ⇌ H2 [extracellular space]

213. Indole transport via diffusion (extracellular to periplasm) (rxn08751_c0)
   indol [cytosol] ⇌ indol [extracellular space]
   MetaNetX MNXR100836

214. molybdate transport via diffusion (extracellular to periplasm) (rxn08956_c0)
   Molybdate [cytosol] ⇌ Molybdate [extracellular space]

215. nitrious oxide transport via diffusion (extracellular to periplasm) (rxn08966_c0)
   Nitrous oxide [cytosol] ⇌ Nitrous oxide [extracellular space]

216. nitric oxide transport via diffusion (extracellular to periplasm) (rxn09008_c0)
   NO [cytosol] ⇌ NO [extracellular space]

217. propanal transport via diffusion (extracellular to periplasm) (rxn09169_c0)
   Propanal [cytosol] ⇌ Propanal [extracellular space]

218. Trimethylamine N-oxide transport via diffusion (extracellular to periplasm) (rxn09317_c0)
   (CH3)3NO [cytosol] ⇌ (CH3)3NO [extracellular space]

219. Methanethiol Transport (rxn10470_c0)
   MTTL [extracellular space] ⇌ MTTL [cytosol]

220. Methane Transport (rxn10471_c0)
   Methane [extracellular space] ⇌ Methane [cytosol]
   MetaNetX MNXR96664

221. CO transporter via diffusion (rxn10480_c0)
   H+ [extracellular space] + CO [cytosol] ⇌ H+ [cytosol] + CO [extracellular space]
   MetaNetX MNXR96863

222. Methanol diffusion (rxn10570_c0)
   Methanol [extracellular space] ⇌ Methanol [cytosol]
   MetaNetX MNXR101464

223. methanol:NAD+ oxidoreductase (rxn00430_c0), EC 1.1.1.244
   NAD + Methanol ⇌ H+ + NADH + Formaldehyde  (cytosol)
   KEGG R00605; MetaNetX MNXR95708

224. formaldehyde transport via diffusion (extracellular to periplasm) (rxn08461_c0)
   Formaldehyde [cytosol] ⇌ Formaldehyde [extracellular space]

225. Nitrogen exchange, diffusion (rxn10577_c0)
   N2 [extracellular space] ⇌ N2 [cytosol]

226. Ex16 (rxn31154_c0)
   hn [extracellular space] ⇌ hn [cytosol]

227. TrnRxn_cpd03662 (rxn39175_c0)
   n-Butanol [cytosol] ⇌ n-Butanol [extracellular space]

228. Acetone diffusion (rxn90022_c0)
   Acetone [cytosol] ⇌ Acetone [extracellular space]

229. rxn90023_c0
   1,3-Propanediol [cytosol] ⇌ 1,3-Propanediol [extracellular space]

230. skatole diffusion (rxn90147_c0)
   Skatole [extracellular space] ⇌ Skatole [cytosol]

231. Butyrate transport via proton symport, reversible (rxn05683_c0)
   H+ [extracellular space] + Butyrate [extracellular space] ⇌ H+ [cytosol] + Butyrate [cytosol]

232. ATP:dephospho-CoA 3'-phosphotransferase (rxn00100_c0), EC 2.7.1.24
   ATP + Dephospho-CoA → H+ + ADP + CoA  (cytosol)
   KEGG R00130; MetaNetX MNXR97762

233. UTP:alpha-D-glucose-1-phosphate uridylyltransferase (rxn00213_c0), EC 2.7.7.64, 2.7.7.9
   UTP + Glucose-1-phosphate ⇌ PPi + UDP-glucose  (cytosol)
   MetaNetX MNXR100022

234. UDP-N-acetyl-D-glucosamine 2-epimerase (rxn00297_c0), EC 5.1.3.14
   UDP-N-acetylglucosamine ⇌ UDP-N-acetyl-D-mannosamine  (cytosol)
   MetaNetX MNXR105024

235. ATP:thiamin-phosphate phosphotransferase (rxn00438_c0), EC 2.7.4.16
   H+ + ATP + Thiamine phosphate → TPP + ADP  (cytosol)
   KEGG R00617; MetaNetX MNXR104907

236. D-ribose-5-phosphate aldose-ketose-isomerase (rxn00777_c0), EC 5.3.1.6
   ribose-5-phosphate ⇌ D-Ribulose5-phosphate  (cytosol)
   MetaNetX MNXR106809

237. D-ribose-5-phosphate aldose-ketose-isomerase (rxn15114_c0), EC 5.3.1.6
   alpha-D-Ribose 5-phosphate ⇌ D-Ribulose5-phosphate  (cytosol)

238. Dimethylallyl-diphosphate:isopentenyl-diphosphate (rxn01213_c0), EC 2.5.1.1
   Isopentenyldiphosphate + DMAPP ⇌ PPi + H+ + Geranyldiphosphate  (cytosol)
   KEGG R01658; MetaNetX MNXR97512

239. Geranyl-diphosphate:isopentenyl-diphosphate geranyltrans-transferase (rxn01466_c0), EC 2.5.1.10
   Isopentenyldiphosphate + Geranyldiphosphate → PPi + H+ + Farnesyldiphosphate  (cytosol)
   KEGG R02003; MetaNetX MNXR99634

240. (2E,6E)-farnesyl-diphosphate:isopentenyl-diphosphate farnesyltranstransferase (adding 5 isopentenyl units) (rxn09037_c0), EC 2.5.1.90
   5 Isopentenyldiphosphate + Farnesyldiphosphate → 5 PPi + 5 H+ + Farnesylfarnesylgeraniol  (cytosol)
   KEGG R09248; MetaNetX MNXR102153

241. 1,4-dihydroxy-2-naphthoate octaprenyltransferase (rxn08333_c0), EC 2.5.1.74
   1-4-Dihydroxy-2-naphthoate + Farnesylfarnesylgeraniol → PPi + CO2 + 2-Demethylmenaquinol 8  (cytosol)

242. S-adenosylmethione:2-demthylmenaquinole methyltransferase (menaquinone 8) (rxn08130_c0), EC 2.1.1.163
   S-Adenosyl-L-methionine + 2-Demethylmenaquinol 8 → H+ + Menaquinol 8 + S-Adenosyl-homocysteine  (cytosol)

243. Chorismate hydroxymutase (rxn01258_c0), EC 5.4.4.2, 5.4.99.6
   Chorismate ⇌ Isochorismate  (cytosol)
   KEGG R01717; MetaNetX MNXR100784

244. menaquinone biosynthesis protein-related (rxn04675_c0), EC 2.2.1.9
   H+ + 2-Oxoglutarate + Isochorismate → CO2 + Pyruvate + SHCHC  (cytosol)

245. (1R,6R)-6-hydroxy-2-succinylcyclohexa-2,4-diene-1-carboxylate hydrolyase (2-succinylbenzoate-forming) (rxn02832_c0), EC 4.2.1.113
   SHCHC → H2O + Succinylbenzoate  (cytosol)
   KEGG R04031; MetaNetX MNXR108605

246. ATP:shikimate 3-phosphotransferase (rxn01739_c0), EC 2.7.1.71
   ATP + Shikimate → H+ + ADP + 3-phosphoshikimate  (cytosol)
   KEGG R02412; MetaNetX MNXR104379

247. Shikimate:NADP+ 3-oxidoreductase (rxn01740_c0), EC 1.1.1.25
   NADP + Shikimate ⇌ H+ + NADPH + 3-Dehydroshikimate  (cytosol)
   KEGG R02413; MetaNetX MNXR104378

248. (R)-Pantoate:NADP+ 2-oxidoreductase (rxn01790_c0), EC 1.1.1.169
   NADP + Pantoate ⇌ H+ + NADPH + 2-Dehydropantoate  (cytosol)
   KEGG R02472; MetaNetX MNXR97779

249. O-Succinylbenzoyl-CoA 1,4-dihydroxy-2-naphthoate-lyase (rxn02898_c0), EC 4.1.3.36
   Succinylbenzoyl-CoA → CoA + 1-4-Dihydroxy-2-naphthoate  (cytosol)
   KEGG R04150; MetaNetX MNXR102012

250. Acetyl-CoA:D-glucosamine-1-phosphate N-acetyltransferase (rxn03638_c0), EC 2.3.1.157
   Acetyl-CoA + D-Glucosamine1-phosphate → H+ + CoA + N-Acetyl-D-glucosamine1-phosphate  (cytosol)

251. UDP-N-acetylglucosamine pyrophosphorylase (rxn09486_c0)
   UTP + N-Acetyl-D-glucosamine1-phosphate → PPi + UDP-N-acetyl-D-galactosamine  (cytosol)

252. 4-amino-4-deoxychorismate pyruvate-lyase (rxn03841_c0), EC 4.1.3.38
   ADC → H+ + Pyruvate + ABEE  (cytosol)
   KEGG R05553; MetaNetX MNXR95436

253. b-ketoacyl synthetase (Iso-C17:0) (rxn05275_c0)
   17 H+ + 12 NADPH + 6 Malonyl-CoA + Isovaleryl-CoA → 5 H2O + 6 CO2 + 12 NADP + 7 CoA + fa11  (cytosol)

254. b-ketoacyl synthetase (Anteiso-C17:0) (rxn05276_c0)
   17 H+ + 12 NADPH + 6 Malonyl-CoA + 2-Methylbutyryl-CoA → 5 H2O + 6 CO2 + 12 NADP + 7 CoA + fa12  (cytosol)

255. PHEt6 (rxn05306_c0), EC 2.A.3.1.-
   H+ [extracellular space] + L-Phenylalanine [extracellular space] ⇌ H+ [cytosol] + L-Phenylalanine [cytosol]
   MetaNetX MNXR102635

256. phosphoribosylaminoimidazole carboxylase (ATP-dependent) (rxn10053_c0)
   H2O + CO2 + ATP + AIR → Phosphate + 2 H+ + ADP + 5'-Phosphoribosyl-4-carboxy-5-aminoimidazole  (cytosol)

257. Fatty acid biosynthesis (n-C18:0) (rxn10954_c0)
   23 H+ + 16 NADPH + Acetoacetyl-ACP + 7 Malonyl-acyl-carrierprotein- → 8 H2O + 7 CO2 + 16 NADP + 7 ACP + Octadecanoyl-ACP  (cytosol)

258. ATP:D-ribose-5-phosphate diphosphotransferase (rxn15108_c0), EC 2.7.6.1
   ATP + alpha-D-Ribose 5-phosphate → H+ + AMP + PRPP  (cytosol)

259. IMP:diphosphate phospho-D-ribosyltransferase (rxn00836_c0), EC 2.4.2.8
   PRPP + HYXN → PPi + H+ + IMP  (cytosol)
   KEGG R01132; MetaNetX MNXR100752

260. IMP 1,2-hydrolase (decyclizing) (rxn00832_c0), EC 2.1.2.3, 3.5.4.10
   H2O + IMP ⇌ FAICAR  (cytosol)
   KEGG R01127; MetaNetX MNXR100783

261. Inosine 5'-monophosphate phosphohydrolase (rxn00831_c0), EC 3.1.3.5
   H2O + IMP → Phosphate + Inosine  (cytosol)
   KEGG R01126; MetaNetX MNXR102030

262. INSt2r (rxn05316_c0)
   H+ [extracellular space] + Inosine [extracellular space] ⇌ H+ [cytosol] + Inosine [cytosol]
   MetaNetX MNXR100850

263. L-arogenate hydro-lyase (decarboxylating; L-phenylalanine-forming) (rxn00490_c0), EC 4.2.1.51
   H+ + Pretyrosine → H2O + CO2 + L-Phenylalanine  (cytosol)
   KEGG R00691; MetaNetX MNXR95958

264. NADP+ 2'-phosphohydrolase (rxn00088_c0), EC 3.1.3.2, 3.1.3.1
   H2O + NADP → Phosphate + NAD  (cytosol)
   KEGG R00118; MetaNetX MNXR101798

265. Adenosine 5'-monophosphate phosphohydrolase (rxn00132_c0), EC 3.1.3.5
   H2O + AMP → Phosphate + Adenosine  (cytosol)
   KEGG R00183; MetaNetX MNXR102037

266. ADNt2r (rxn05318_c0)
   H+ [extracellular space] + Adenosine [extracellular space] ⇌ H+ [cytosol] + Adenosine [cytosol]
   MetaNetX MNXR95461

267. Nicotinate D-ribonucleotide phosphohydrolase (rxn02400_c0), EC 3.1.3.5
   H2O + Nicotinate ribonucleotide → Phosphate + Nicotinate D-ribonucleoside  (cytosol)
   KEGG R03346; MetaNetX MNXR102027

268. rxn02989 (rxn02989_c0)
   2-Amino-3-carboxymuconate semialdehyde → H2O + Quinolinate  (cytosol)
   KEGG R04293; MetaNetX MNXR103396

269. Transport of a-ketoglutarate, extracellular (rxn05493_c0), EC 2.A.1.6.-
   2 H+ [extracellular space] + 2-Oxoglutarate [extracellular space] ⇌ 2 H+ [cytosol] + 2-Oxoglutarate [cytosol]
   MetaNetX MNXR95661

270. sn-Glycero-3-phosphocholine glycerophosphohydrolase (rxn00758_c0), EC 3.1.4.46
   H2O + Glycerophosphocholine → H+ + Glycerol-3-phosphate + Choline  (cytosol)
   KEGG R01030; MetaNetX MNXR100410

271. 3-hydroxyacyl-CoA dehydratase (3-hydroxyoctadecanoyl-CoA) (rxn08413_c0), EC 4.2.1.17
   (S)-3-Hydroxyoctadecanoyl-CoA ⇌ H2O + (2E)-Octadecenoyl-CoA  (cytosol)

272. CoA transporter (rxn10832_c0)
   CoA [extracellular space] ⇌ CoA [cytosol]

273. 3-Phospho-D-glycerate:NAD+ 2-oxidoreductase (rxn01101_c0), EC 1.1.1.95
   NAD + 3-Phosphoglycerate ⇌ H+ + NADH + 3-Phosphonooxypyruvate  (cytosol)
   KEGG R01513; MetaNetX MNXR102527

274. Xanthosine 5'-phosphate phosphohydrolase (rxn01961_c0), EC 3.1.3.5
   H2O + XMP → Phosphate + Xanthosine  (cytosol)
   KEGG R02719; MetaNetX MNXR102029

275. rxn02280 (rxn02280_c0), EC 1.11.1.11
   2 H+ + 2 Ascorbate radical → L-Ascorbate + Dehydroascorbate  (cytosol)
   MetaNetX MNXR108008

276. L-Ascorbate:hydrogen-peroxide oxidoreductase (rxn00444_c0), EC 1.11.1.11
   H2O2 + L-Ascorbate → 2 H2O + Dehydroascorbate  (cytosol)
   MetaNetX MNXR106622

277. Xanthine ion-coupled transport (rxn05202_c0), EC 2.A.40.-.-
   H+ [extracellular space] + XAN [extracellular space] ⇌ H+ [cytosol] + XAN [cytosol]
   MetaNetX MNXR105227

278. acyl-CoA oxidase (decanoyl-CoA), peroxisomal (rxn09479_c0), EC 1.3.3.6
   O2 + Decanoyl-CoA → H2O2 + (2E)-Decenoyl-CoA  (cytosol)

279. Enoyl-CoA hydratase (rxn11152_c0), EC 4.2.1.17
   H2O + H+ + Methacrylyl-CoA ⇌ 3-Hydroxyisobutyryl-CoA  (cytosol)

280. 3-Hydroxy-2-methylpropanoyl-CoA hydrolase (rxn15401_c0), EC 3.1.2.4
   H2O + 3-Hydroxyisobutyryl-CoA → 2 H+ + CoA + (2R)-3-hydroxy-2-methylpropanoate  (cytosol)

281. 5,6-Dihydrouracil amidohydrolase (rxn01626_c0), EC 3.5.2.2
   H2O + Hydrouracil → H+ + 3-Ureidopropanoate  (cytosol)
   KEGG R02269; MetaNetX MNXR97432

282. rxn02261 (rxn02261_c0), EC 3.1.2.4
   H2O + 3-Hydroxypropanoyl-CoA → 2 H+ + CoA + Hydracrylic acid  (cytosol)
   KEGG R03158; MetaNetX MNXR94900

283. TRANS-RXNAVI-26716.ce (rxn29736_c0)
   GTP [cytosol] + H+ [extracellular space] → H+ [cytosol] + GTP [extracellular space]

284. 2'-Deoxyinosine-5'-triphosphate pyrophosphohydrolase (rxn02518_c0), EC 3.6.1.23, 3.6.1.9
   H2O + dITP → PPi + 2 H+ + dIMP  (cytosol)
   KEGG R03531; MetaNetX MNXR102050

285. hydrogen-peroxide:hydrogen-peroxide oxidoreductase (rxn00006_c0), EC 1.11.1.6, 1.11.1.21
   2 H2O2 → 2 H2O + O2  (cytosol)
   KEGG R00009; MetaNetX MNXR96455

286. Cytidine-5'-monophosphate phosphohydrolase (rxn00363_c0), EC 3.1.3.5
   H2O + CMP → Phosphate + Cytidine  (cytosol)
   KEGG R00511; MetaNetX MNXR102034

287. 2'-Deoxyadenosine 5'-monophosphate phosphohydrolase (rxn01507_c0), EC 3.1.3.5
   H2O + dAMP → Phosphate + Deoxyadenosine  (cytosol)
   KEGG R02088; MetaNetX MNXR102036

288. Deoxyadenosine aminohydrolase (rxn01858_c0), EC 3.5.4.4
   H2O + H+ + Deoxyadenosine → NH3 + Deoxyinosine  (cytosol)
   KEGG R02556; MetaNetX MNXR97076

289. L-2-amino-3-oxobutanoate decarboxylation (spontaneous) (rxn02666_c0)
   H+ + L-2-Amino-acetoacetate → CO2 + Aminoacetone  (cytosol)
   KEGG R03758; MetaNetX MNXR95851

290. Aminoacetone:oxygen oxidoreductase(deaminating)(flavin-containing) (rxn01833_c0), EC 1.4.3.4
   H2O + O2 + Aminoacetone → NH3 + 2-Oxopropanal + H2O2  (cytosol)
   KEGG R02529; MetaNetX MNXR95149

291. formate transport in via proton symport (rxn05559_c0)
   H+ [extracellular space] + Formate [extracellular space] ⇌ H+ [cytosol] + Formate [cytosol]

292. 5-formaminoimidazole-4-carboxamide-1-beta-D-ribofuranosyl 5'-monophosphate synthetase (rxn04784_c0), EC 6.3.4.-, 6.3.4.23
   ATP + Formate + AICAR → Phosphate + ADP + FAICAR  (cytosol)
   KEGG R06975; MetaNetX MNXR95640

293. Cellobiose transport via proton symport (rxn12598_c0)
   H+ [extracellular space] + CELB [extracellular space] ⇌ H+ [cytosol] + CELB [cytosol]

294. L-lactate reversible transport via proton symport (rxn05602_c0)
   H+ [extracellular space] + L-Lactate [extracellular space] ⇌ H+ [cytosol] + L-Lactate [cytosol]
   MetaNetX MNXR101277

295. (2S,3S)-3-hydroxy-2-methylbutanoyl-CoA:NAD+ oxidoreductase (rxn02933_c0), EC 1.1.1.178
   NAD + 2-methyl-3-hydroxy-butyryl-CoA ⇌ H+ + NADH + 2-Methylacetoacetyl-CoA  (cytosol)
   KEGG R04203; MetaNetX MNXR100550

296. nonpolar-amino-acid-transporting ATPase (rxn05179_c0), EC 3.6.3.22
   H2O [cytosol] + ATP [cytosol] + L-Isoleucine [extracellular space] → Phosphate [cytosol] + H+ [cytosol] + ADP [cytosol] + L-Isoleucine [cytosol]
   MetaNetX MNXR100821

297. D-lactate transport via proton symport (periplasm) (rxn08350_c0)
   H+ [extracellular space] + D-Lactate [extracellular space] ⇌ H+ [cytosol] + D-Lactate [cytosol]
   MetaNetX MNXR97838

298. Nicotinamide ribonucleotide phosphohydrolase (rxn01670_c0), EC 3.1.3.5
   H2O + Nicotinamide ribonucleotide → Phosphate + N-Ribosylnicotinamide  (cytosol)
   KEGG R02323; MetaNetX MNXR101970

299. Na+/malate symporter (rxn05207_c0)
   2 Na+ [extracellular space] + L-Malate [extracellular space] ⇌ L-Malate [cytosol] + 2 Na+ [cytosol]

300. (R)-Hydroxyacyl-CoA:NADP oxidoreductase (rxn12768_c0), EC 1.1.1.36
   H+ + NADPH + 3-Oxododecanoyl-CoA ⇌ NADP + (R)-3-Hydroxydodecanoyl-CoA  (cytosol)

301. L-tryptophan transport in via proton symport (rxn05663_c0), EC 2.A.3.1.-
   H+ [extracellular space] + L-Tryptophan [extracellular space] ⇌ H+ [cytosol] + L-Tryptophan [cytosol]
   MetaNetX MNXR104950

302. inosine triphosphate pyrophosphatase (rxn11771_c0), EC 3.6.1.23, 3.6.1.9
   H2O + 6-Thioinosine-5'-triphosphate → PPi + H+ + 6-Thioinosine 5'-monophosphate  (cytosol)
   KEGG R08243; MetaNetX MNXR111800

303. zinc transport via ABC system (rxn05150_c0), EC 3.A.1.15.-, 7.2.2.s
   H2O [cytosol] + ATP [cytosol] + Zn2+ [extracellular space] → Phosphate [cytosol] + H+ [cytosol] + ADP [cytosol] + Zn2+ [cytosol]
   Genes: NZ_DS480317_1_95 or NZ_DS480318_1_101 or NZ_DS480324_1_128 or NZ_DS480326_1_1 or NZ_DS480326_1_67
   MetaNetX MNXR105281

304. Zn2+-exporting ATPase (rxn09388_c0), EC 3.6.3.5, 7.2.2.j
   H2O [cytosol] + ATP [cytosol] + Zn2+ [cytosol] → Phosphate [cytosol] + H+ [cytosol] + ADP [cytosol] + Zn2+ [extracellular space]
   Genes: NZ_DS480317_1_95 or NZ_DS480318_1_101 or NZ_DS480324_1_128 or NZ_DS480326_1_1 or NZ_DS480326_1_67
   MetaNetX MNXR105277

305. ATP phosphohydrolase (polar-amino-acid-importing) (rxn05151_c0), EC 3.6.3.21
   H2O [cytosol] + ATP [cytosol] + L-Lysine [extracellular space] → Phosphate [cytosol] + H+ [cytosol] + ADP [cytosol] + L-Lysine [cytosol]
   Genes: NZ_DS480312_1_105 or NZ_DS480326_1_80
   MetaNetX MNXR101265

306. L-lysine transport out via proton antiport reversible (rxn05305_c0)
   L-Lysine [cytosol] + H+ [extracellular space] → H+ [cytosol] + L-Lysine [extracellular space]
   Genes: NZ_DS480324_1_123

307. Lysine transporter (rxn08854_c0)
   L-Lysine [extracellular space] + H+ [extracellular space] ⇌ H+ [cytosol] + L-Lysine [cytosol]
   Genes: NZ_DS480324_1_123
   MetaNetX MNXR101266

308. ATP phosphohydrolase (polar-amino-acid-importing) (rxn05155_c0), EC 3.6.3.21, 7.4.2.1
   H2O [cytosol] + ATP [cytosol] + L-Glutamine [extracellular space] → Phosphate [cytosol] + H+ [cytosol] + ADP [cytosol] + L-Glutamine [cytosol]
   Genes: NZ_DS480312_1_105 or NZ_DS480326_1_80
   MetaNetX MNXR100258

309. Na+ Glutamine symporter (rxn05216_c0)
   L-Glutamine [extracellular space] + Na+ [extracellular space] ⇌ L-Glutamine [cytosol] + Na+ [cytosol]
   Genes: NZ_DS480317_1_17 or NZ_DS480324_1_124

310. L-glutamine reversible transport via proton symport (rxn09678_c0)
   L-Glutamine [extracellular space] + H+ [extracellular space] ⇌ H+ [cytosol] + L-Glutamine [cytosol]
   Genes: NZ_DS480317_1_17 or NZ_DS480324_1_124

311. L-glutamine transport in via proton antiport (vacuolar) (rxn13301_c0)
   L-Glutamine [cytosol] + H+ [extracellular space] → H+ [cytosol] + L-Glutamine [extracellular space]
   Genes: NZ_DS480317_1_17 or NZ_DS480324_1_124

312. monosaccharide-transporting ATPase (rxn05160_c0), EC 3.6.3.17
   H2O [cytosol] + ATP [cytosol] + D-Ribose [extracellular space] → Phosphate [cytosol] + H+ [cytosol] + ADP [cytosol] + D-Ribose [cytosol]
   Genes: NZ_DS480324_1_101 or NZ_DS480324_1_90 or NZ_DS480324_1_91
   MetaNetX MNXR104034

313. D-ribose transport out via ABC system (rxn05644_c0), EC 3.A.1.2.-
   H2O [cytosol] + ATP [cytosol] + D-Ribose [cytosol] → Phosphate [cytosol] + H+ [cytosol] + ADP [cytosol] + D-Ribose [extracellular space]
   Genes: NZ_DS480324_1_101 or NZ_DS480324_1_90 or NZ_DS480324_1_91

314. Cobalt-ABC transport (rxn05166_c0)
   H2O [cytosol] + ATP [cytosol] + Co2+ [extracellular space] → Phosphate [cytosol] + H+ [cytosol] + ADP [cytosol] + Co2+ [cytosol]
   Genes: NZ_DS480317_1_58 or NZ_DS480317_1_59 or NZ_DS480317_1_95 or NZ_DS480324_1_145 or NZ_DS480324_1_146 or NZ_DS480326_1_1 or NZ_DS480326_1_67 or NZ_DS480326_1_89 or NZ_DS480329_1_24

315. Cobalt (Co+2) ABC transporter (periplasm) (rxn08239_c0)
   H2O [cytosol] + ATP [cytosol] + Co2+ [cytosol] → Phosphate [cytosol] + H+ [cytosol] + ADP [cytosol] + Co2+ [extracellular space]
   Genes: NZ_DS480317_1_58 or NZ_DS480317_1_59 or NZ_DS480317_1_95 or NZ_DS480324_1_145 or NZ_DS480324_1_146 or NZ_DS480326_1_1 or NZ_DS480326_1_67 or NZ_DS480326_1_89 or NZ_DS480329_1_24

316. ATP phosphohydrolase (polar-amino-acid-importing) (rxn05169_c0), EC 3.6.3.21
   H2O [cytosol] + ATP [cytosol] + L-Threonine [extracellular space] → Phosphate [cytosol] + H+ [cytosol] + ADP [cytosol] + L-Threonine [cytosol]
   Genes: NZ_DS480312_1_105 or NZ_DS480326_1_80

317. THRt2 (rxn05300_c0)
   L-Threonine [extracellular space] + H+ [extracellular space] ⇌ H+ [cytosol] + L-Threonine [cytosol]
   MetaNetX MNXR104850

318. L-threonine efflux transport via proton antiport (periplasm) (rxn09304_c0)
   L-Threonine [cytosol] + H+ [extracellular space] → H+ [cytosol] + L-Threonine [extracellular space]
   MetaNetX MNXR104851

319. L-threonine  via sodium symport (periplasm) (rxn09306_c0)
   L-Threonine [extracellular space] + Na+ [extracellular space] ⇌ L-Threonine [cytosol] + Na+ [cytosol]

320. transport of l-threonine [cytosol-extraorganism](secondary antiport) (rxn12456_c0)
   L-Threonine [cytosol] + H+ [extracellular space] ⇌ H+ [cytosol] + L-Threonine [periplasm]

321. L-arabinose transport via ABC system (rxn05173_c0)
   H2O [cytosol] + ATP [cytosol] + L-Arabinose [extracellular space] → Phosphate [cytosol] + H+ [cytosol] + ADP [cytosol] + L-Arabinose [cytosol]
   Genes: NZ_DS480312_1_83 or NZ_DS480324_1_101 or NZ_DS480324_1_90 or NZ_DS480327_1_34

322. L-arabinose transport via proton symport (rxn05500_c0)
   L-Arabinose [extracellular space] + H+ [extracellular space] ⇌ H+ [cytosol] + L-Arabinose [cytosol]

323. L-arabinose transport via proton antiport (periplasm) (rxn08141_c0)
   L-Arabinose [cytosol] + H+ [extracellular space] → H+ [cytosol] + L-Arabinose [extracellular space]

324. nickel transport via ABC system (rxn05174_c0), EC 3.6.3.24, 7.2.2.i
   H2O [cytosol] + ATP [cytosol] + Ni2+ [extracellular space] → Phosphate [cytosol] + H+ [cytosol] + ADP [cytosol] + Ni2+ [cytosol]
   Genes: NZ_DS480317_1_58 or NZ_DS480317_1_59 or NZ_DS480317_1_95 or NZ_DS480324_1_145 or NZ_DS480324_1_146 or NZ_DS480326_1_1 or NZ_DS480326_1_31 or NZ_DS480329_1_24

325. Nickle (Ni+2) ABC transporter (periplasm) (rxn08989_c0)
   H2O [cytosol] + ATP [cytosol] + Ni2+ [cytosol] → Phosphate [cytosol] + H+ [cytosol] + ADP [cytosol] + Ni2+ [extracellular space]
   Genes: NZ_DS480317_1_58 or NZ_DS480317_1_59 or NZ_DS480317_1_95 or NZ_DS480324_1_145 or NZ_DS480324_1_146 or NZ_DS480326_1_1 or NZ_DS480326_1_31 or NZ_DS480329_1_24

326. ATP phosphohydrolase (polar-amino-acid-importing) (rxn05237_c0), EC 3.6.3.21
   H2O [cytosol] + ATP [cytosol] + L-Cysteine [extracellular space] → Phosphate [cytosol] + H+ [cytosol] + ADP [cytosol] + L-Cysteine [cytosol]
   Genes: NZ_DS480312_1_105 or NZ_DS480326_1_80
   MetaNetX MNXR97025

327. L-cysteine export via ABC system (cytoplasm to periplasm) (rxn08280_c0)
   H2O [cytosol] + ATP [cytosol] + L-Cysteine [cytosol] → Phosphate [cytosol] + H+ [cytosol] + ADP [cytosol] + L-Cysteine [extracellular space]
   Genes: NZ_DS480312_1_105 or NZ_DS480326_1_80
   MetaNetX MNXR97026

328. L-asparagine transport in via proton symport (rxn05508_c0)
   H+ [extracellular space] + L-Asparagine [extracellular space] ⇌ H+ [cytosol] + L-Asparagine [cytosol]
   Genes: NZ_DS480317_1_17 or NZ_DS480324_1_124
   MetaNetX MNXR96066

329. L-asparagine transport in via proton antiport (vacuolar) (rxn13229_c0)
   L-Asparagine [cytosol] + H+ [extracellular space] → H+ [cytosol] + L-Asparagine [extracellular space]
   Genes: NZ_DS480317_1_17 or NZ_DS480324_1_124

330. L-asparagine transport via ABC system (periplasm) (rxn08160_c0), EC 3.6.3.21
   H2O [cytosol] + ATP [cytosol] + L-Asparagine [extracellular space] → Phosphate [cytosol] + H+ [cytosol] + ADP [cytosol] + L-Asparagine [cytosol]
   Genes: NZ_DS480312_1_105

331. calcium efflux  via ABC system (rxn05513_c0), EC 3.6.3.-, 3.6.3.8, 7.2.2.h
   H2O [cytosol] + ATP [cytosol] + Ca2+ [cytosol] → Phosphate [cytosol] + H+ [cytosol] + ADP [cytosol] + Ca2+ [extracellular space]
   Genes: NZ_DS480317_1_24 or NZ_DS480317_1_95 or NZ_DS480326_1_31
   MetaNetX MNXR96435

332. calcium transport via ABC system (rxn10447_c0), EC 3.6.3.-
   H2O [cytosol] + ATP [cytosol] + Ca2+ [extracellular space] → Phosphate [cytosol] + H+ [cytosol] + ADP [cytosol] + Ca2+ [cytosol]
   Genes: NZ_DS480317_1_24 or NZ_DS480317_1_95 or NZ_DS480326_1_31
   MetaNetX MNXR96434

333. Cadmium-translocating P-type ATPase (rxn05516_c0), EC 3.6.3.3, 3.6.3.46, 3.A.3.-.-
   H2O [cytosol] + ATP [cytosol] + Cd2+ [cytosol] → Phosphate [cytosol] + H+ [cytosol] + ADP [cytosol] + Cd2+ [extracellular space]
   Genes: NZ_DS480317_1_95 or NZ_DS480326_1_1 or NZ_DS480326_1_31 or NZ_DS480326_1_67

334. cadmium transport in via ABC system (rxn10453_c0)
   H2O [cytosol] + ATP [cytosol] + Cd2+ [extracellular space] → Phosphate [cytosol] + H+ [cytosol] + ADP [cytosol] + Cd2+ [cytosol]
   Genes: NZ_DS480317_1_95 or NZ_DS480326_1_1 or NZ_DS480326_1_31 or NZ_DS480326_1_67

335. Copper-transporting ATPase (rxn05528_c0), EC 3.6.3.-, 3.6.3.4, 3.A.3.-.-
   H2O [cytosol] + ATP [cytosol] + Cu2+ [cytosol] → Phosphate [cytosol] + H+ [cytosol] + ADP [cytosol] + Cu2+ [extracellular space]
   Genes: NZ_DS480317_1_95 or NZ_DS480326_1_1 or NZ_DS480326_1_67
   MetaNetX MNXR96950

336. Copper transport via ABC system (rxn10481_c0)
   H2O [cytosol] + ATP [cytosol] + Cu2+ [extracellular space] → Phosphate [cytosol] + H+ [cytosol] + ADP [cytosol] + Cu2+ [cytosol]
   Genes: NZ_DS480317_1_95 or NZ_DS480326_1_1 or NZ_DS480326_1_67

337. melibiose transport in via symport (rxn05612_c0)
   H+ [extracellular space] + Melibiose [extracellular space] ⇌ H+ [cytosol] + Melibiose [cytosol]
   Genes: NZ_DS480317_1_18
   MetaNetX MNXR101460

338. melibiose transport in via antiport (periplasm) (rxn08907_c0)
   Melibiose [cytosol] + H+ [extracellular space] → H+ [cytosol] + Melibiose [extracellular space]
   Genes: NZ_DS480317_1_18